A KEGG organism pathway
Organism: Xanthomonas tesorieronis (Prokaryotes > Bacteria > other Gammaproteobacteria > Xanthomonas)
The steps and any description are KEGG's general ones. This genome's genes are matched to them by orthology.
Only part of this genome's gene assignments is listed here.

[Reaction sequence 1]
1) beta-D-Glucose 6-phosphate => D-Glucono-1,5-lactone 6-phosphate. beta-D-Glucose 6-phosphate + NADP+ <=> D-Glucono-1,5-lactone 6-phosphate + NADPH + H+ (R02736, EC 1.1.1.363, 1.1.1.49). Catalysed by glucose-6-phosphate 1-dehydrogenase: zwf (AB3X08_13160), zwf (AB3X08_21385). Alternatively: beta-D-Glucose 6-phosphate + NAD+ <=> D-Glucono-1,5-lactone 6-phosphate + NADH + H+ (R10907, EC 1.1.1.363). Catalysed by glucose-6-phosphate 1-dehydrogenase: zwf.
2) D-Glucono-1,5-lactone 6-phosphate => 6-Phospho-D-gluconate. D-Glucono-1,5-lactone 6-phosphate + H2O <=> 6-Phospho-D-gluconate (R02035, EC 3.1.1.31). Catalysed by 6-phosphogluconolactonase: pgl (AB3X08_13170).
3) 6-Phospho-D-gluconate => D-Ribulose 5-phosphate. 6-Phospho-D-gluconate + NADP+ <=> D-Ribulose 5-phosphate + CO2 + NADPH + H+ (R01528, EC 1.1.1.44). Catalysed by 6-phosphogluconate dehydrogenase: gnd (AB3X08_03905). Alternatively: 6-Phospho-D-gluconate + NAD+ <=> D-Ribulose 5-phosphate + CO2 + NADH + H+ (R10221, EC 1.1.1.343). Catalysed by 6-phosphogluconate dehydrogenase: gnd.
4) D-Ribulose 5-phosphate <=> D-Xylulose 5-phosphate (R01529, EC 5.1.3.1). Catalysed by ribulose-phosphate 3-epimerase: rpe (AB3X08_20090).
5) From the product of step 3: D-Ribulose 5-phosphate <=> D-Ribose 5-phosphate. D-Ribose 5-phosphate <=> D-Ribulose 5-phosphate (R01056, EC 5.3.1.6). Catalysed by ribose 5-phosphate isomerase A: rpiA (AB3X08_04805).
6) D-Ribose 5-phosphate + D-Xylulose 5-phosphate <=> Sedoheptulose 7-phosphate + D-Glyceraldehyde 3-phosphate. Sedoheptulose 7-phosphate + D-Glyceraldehyde 3-phosphate <=> D-Ribose 5-phosphate + D-Xylulose 5-phosphate (R01641, EC 2.2.1.1). Catalysed by transketolase: tkt (AB3X08_05015).
7) Sedoheptulose 7-phosphate + D-Glyceraldehyde 3-phosphate <=> D-Erythrose 4-phosphate + D-Fructose 6-phosphate (R08575, EC 2.2.1.2). Catalysed by transaldolase: tal (AB3X08_17535).
8) D-Erythrose 4-phosphate + D-Xylulose 5-phosphate <=> D-Fructose 6-phosphate + D-Glyceraldehyde 3-phosphate. D-Fructose 6-phosphate + D-Glyceraldehyde 3-phosphate <=> D-Erythrose 4-phosphate + D-Xylulose 5-phosphate (R01067, EC 2.2.1.1). Catalysed by transketolase: tkt.
9) D-Fructose 6-phosphate <=> alpha-D-Glucose 6-phosphate. alpha-D-Glucose 6-phosphate <=> D-Fructose 6-phosphate (R13199, EC 5.3.1.9). Catalysed by glucose-6-phosphate isomerase: pgi (AB3X08_12270).
10) alpha-D-Glucose 6-phosphate <=> beta-D-Glucose 6-phosphate (R02739, EC 5.3.1.9). Catalysed by glucose-6-phosphate isomerase: pgi.

[Reaction sequence 2 (genes listed for only part of it)]
1) alpha-D-Glucose => alpha-D-Glucose 6-phosphate. Reaction R01786 or R02189 or R09085.
2) alpha-D-Glucose 6-phosphate <=> D-Fructose 6-phosphate. Reaction R13199 (pgi), as in step 9 of reaction sequence 1.
3) D-Fructose 6-phosphate => D-Fructose 1,6-bisphosphate. Reaction R00756 or R05805.
4) D-Fructose 1,6-bisphosphate <=> Glycerone phosphate + D-Glyceraldehyde 3-phosphate. Reaction R01068.
5) Glycerone phosphate <=> D-Glyceraldehyde 3-phosphate. D-Glyceraldehyde 3-phosphate <=> Glycerone phosphate (R01015, EC 5.3.1.1). Catalysed by triosephosphate isomerase (TIM): tpiA (AB3X08_14085).
6) D-Glyceraldehyde 3-phosphate <=> 3-Phospho-D-glyceroyl phosphate. D-Glyceraldehyde 3-phosphate + Orthophosphate + NAD+ <=> 3-Phospho-D-glyceroyl phosphate + NADH + H+ (R01061, EC 1.2.1.12). Catalysed by glyceraldehyde 3-phosphate dehydrogenase (phosphorylating): gap (AB3X08_05160).
7) 3-Phospho-D-glyceroyl phosphate <=> 3-Phospho-D-glycerate. Reaction R01512.
8) 3-Phospho-D-glycerate <=> 2-Phospho-D-glycerate. 2-Phospho-D-glycerate <=> 3-Phospho-D-glycerate (R01518, EC 5.4.2.11). Catalysed by 2,3-bisphosphoglycerate-dependent phosphoglycerate mutase: gpmA (AB3X08_07640).
9) 2-Phospho-D-glycerate <=> Phosphoenolpyruvate. 2-Phospho-D-glycerate <=> Phosphoenolpyruvate + H2O (R00658, EC 4.2.1.11). Catalysed by enolase 1/2/3: eno (AB3X08_12645).
10) Phosphoenolpyruvate => Pyruvate. ATP + Pyruvate <=> ADP + Phosphoenolpyruvate (R00200, EC 2.7.1.40). Catalysed by pyruvate kinase: pyk (AB3X08_05235).

[Reaction sequence 3]
1) Glycine + Lipoylprotein <=> [Protein]-S8-aminomethyldihydrolipoyllysine + CO2 (R03425, EC 1.4.4.2). Catalysed by glycine cleavage system P protein (glycine dehydrogenase): gcvP (AB3X08_15730).
2) [Protein]-S8-aminomethyldihydrolipoyllysine + Tetrahydrofolate <=> Dihydrolipoylprotein + 5,10-Methylenetetrahydrofolate + Ammonia (R04125, EC 2.1.2.10). Catalysed by glycine cleavage system T protein (aminomethyltransferase): gcvT (AB3X08_06655).
3) Dihydrolipoylprotein => Lipoylprotein. Dihydrolipoylprotein + NAD+ <=> Lipoylprotein + NADH + H+ (R03815, EC 1.8.1.4). Catalysed by dihydrolipoyl dehydrogenase: lpdA (AB3X08_09945), lpdA (AB3X08_18975).
4) From the substrate of step 2: Glycine + Tetrahydrofolate => Ammonia + 5,10-Methylenetetrahydrofolate. Glycine + Tetrahydrofolate + NAD+ <=> 5,10-Methylenetetrahydrofolate + Ammonia + CO2 + NADH + H+ (R01221, EC 1.4.1.27). Catalysed by glycine cleavage system P protein (glycine dehydrogenase): gcvP; dihydrolipoyl dehydrogenase: lpdA; glycine cleavage system T protein (aminomethyltransferase): gcvT; glycine cleavage system H protein: gcvH (AB3X08_06660).

[Reaction sequence 4 (genes listed for only part of it)]
1) Acetyl-CoA + Oxaloacetate <=> Citrate. Citrate + CoA <=> Acetyl-CoA + H2O + Oxaloacetate (R00351, EC 2.3.3.5). Catalysed by 2-methylcitrate synthase: prpC (AB3X08_16120).
2) Citrate => cis-Aconitate. Citrate <=> cis-Aconitate + H2O (R01325, EC 4.2.1.3). Catalysed by aconitate hydratase 2 / 2-methylisocitrate dehydratase: acnB (AB3X08_11800); aconitate hydratase A / 2-methylisocitrate dehydratase: acnA (AB3X08_11815).
3) cis-Aconitate => Isocitrate. Isocitrate <=> cis-Aconitate + H2O (R01900, EC 4.2.1.3). Catalysed by aconitate hydratase 2 / 2-methylisocitrate dehydratase: acnB; aconitate hydratase A / 2-methylisocitrate dehydratase: acnA.
4) Isocitrate => Glyoxylate. Isocitrate <=> Succinate + Glyoxylate (R00479, EC 4.1.3.1). Catalysed by isocitrate/methylisocitrate lyase: aceA (AB3X08_01595).
5) Acetyl-CoA + Glyoxylate <=> (S)-Malate. (S)-Malate + CoA <=> Acetyl-CoA + H2O + Glyoxylate (R00472, EC 2.3.3.9). Catalysed by malate synthase: aceB (AB3X08_01590).
6) (S)-Malate <=> Oxaloacetate. Reaction R00342.

[Reaction sequence 5 (genes listed for only part of it)]
1) 3-Phospho-D-glycerate => 3-Phosphonooxypyruvate. 3-Phospho-D-glycerate + NAD+ <=> 3-Phosphonooxypyruvate + NADH + H+ (R01513, EC 1.1.1.95). Catalysed by D-3-phosphoglycerate dehydrogenase / 2-oxoglutarate reductase: serA (AB3X08_11975).
2) 3-Phosphonooxypyruvate => O-Phospho-L-serine. O-Phospho-L-serine + 2-Oxoglutarate <=> 3-Phosphonooxypyruvate + L-Glutamate (R04173, EC 2.6.1.52). Catalysed by phosphoserine aminotransferase: serC (AB3X08_10385).
3) O-Phospho-L-serine => L-Serine. Reaction R00582.

[Further reactions]
* Acetyl-CoA => Malonyl-CoA. ATP + Acetyl-CoA + HCO3- <=> ADP + Orthophosphate + Malonyl-CoA (R00742, EC 6.4.1.2). Catalysed by acetyl-CoA carboxylase, biotin carboxylase subunit: accC (AB3X08_19765); acetyl-CoA carboxylase carboxyl transferase subunit beta: accD (AB3X08_14105); acetyl-CoA carboxylase biotin carboxyl carrier protein: accB (AB3X08_19755).
* Succinate <=> Fumarate. Quinone + Succinate <=> Hydroquinone + Fumarate (R02164, EC 1.3.5.1). Catalysed by succinate dehydrogenase flavoprotein subunit: sdhA (AB3X08_13130); succinate dehydrogenase cytochrome b subunit: sdhC (AB3X08_13140); succinate dehydrogenase membrane anchor subunit: sdhD (AB3X08_13135).
* Crotonoyl-CoA <=> (S)-3-Hydroxybutanoyl-CoA. (S)-3-Hydroxybutanoyl-CoA <=> Crotonoyl-CoA + H2O (R03026, EC 4.2.1.150). Catalysed by short-chain-enoyl-CoA hydratase: AB3X08_08585.
* Acetoacetyl-CoA <=> Acetyl-CoA. 2 Acetyl-CoA <=> CoA + Acetoacetyl-CoA (R00238, EC 2.3.1.9). Catalysed by acetyl-CoA C-acetyltransferase: AB3X08_14890.
* Phosphoenolpyruvate => Oxaloacetate. Orthophosphate + Oxaloacetate <=> H2O + Phosphoenolpyruvate + CO2 (R00345, EC 4.1.1.31). Catalysed by phosphoenolpyruvate carboxylase: ppc (AB3X08_17920).
* Succinate <=> Succinyl-CoA. ATP + Succinate + CoA <=> ADP + Orthophosphate + Succinyl-CoA (R00405, EC 6.2.1.5). Catalysed by succinyl-CoA synthetase alpha subunit: sucD (AB3X08_05725); succinyl-CoA synthetase beta subunit: sucC (AB3X08_05720).
* Hydrogen peroxide => Oxygen. 2 Hydrogen peroxide <=> Oxygen + 2 H2O (R00009, EC 1.11.1.6). Catalysed by catalase: katB (AB3X08_01975).
* Glycine => L-Serine. 5,10-Methylenetetrahydrofolate + Glycine + H2O <=> Tetrahydrofolate + L-Serine (R00945, EC 2.1.2.1). Catalysed by glycine hydroxymethyltransferase: glyA (AB3X08_18240).
* Acetate => Acetyl-CoA. ATP + Acetate + CoA <=> AMP + Diphosphate + Acetyl-CoA (R00235, EC 6.2.1.1). Catalysed by acetyl-CoA synthetase: acs (AB3X08_21920).
* 10-Formyltetrahydrofolate => 5,10-Methenyltetrahydrofolate. 5,10-Methenyltetrahydrofolate + H2O <=> 10-Formyltetrahydrofolate + H+ (R01655, EC 3.5.4.9). Catalysed by methylenetetrahydrofolate dehydrogenase (NADP+) / methenyltetrahydrofolate cyclohydrolase: folD (AB3X08_10645).
* 5,10-Methenyltetrahydrofolate => 5,10-Methylenetetrahydrofolate. 5,10-Methylenetetrahydrofolate + NADP+ <=> 5,10-Methenyltetrahydrofolate + NADPH (R01220, EC 1.5.1.5). Catalysed by methylenetetrahydrofolate dehydrogenase (NADP+) / methenyltetrahydrofolate cyclohydrolase: folD.
* 5,10-Methylenetetrahydrofolate => 5-Methyltetrahydrofolate. 5-Methyltetrahydrofolate + NAD+ <=> 5,10-Methylenetetrahydrofolate + NADH + H+ (R07168, EC 1.5.1.54). Catalysed by methylenetetrahydrofolate reductase (NADH): metF (AB3X08_18005).
* 6-Phospho-D-gluconate => 2-Dehydro-3-deoxy-6-phospho-D-gluconate. 6-Phospho-D-gluconate <=> 2-Dehydro-3-deoxy-6-phospho-D-gluconate + H2O (R02036, EC 4.2.1.12). Catalysed by phosphogluconate dehydratase: edd (AB3X08_13175).
* Citrate <=> Isocitrate (R01324, EC 4.2.1.3). Catalysed by aconitate hydratase 2 / 2-methylisocitrate dehydratase: acnB; aconitate hydratase A / 2-methylisocitrate dehydratase: acnA.
* 2-Methylcitrate => 2-Methyl-trans-aconitate. 2-Methylcitrate <=> 2-Methyl-trans-aconitate + H2O (R11263, EC 4.2.1.117). Catalysed by 2-methylcitrate dehydratase (2-methyl-trans-aconitate forming): acnD (AB3X08_16115).
* 2-Methyl-trans-aconitate <=> (Z)-But-2-ene-1,2,3-tricarboxylate (R11264, EC 5.3.3.-). Catalysed by 2-methylaconitate isomerase: prpF (AB3X08_16100).
* (Z)-But-2-ene-1,2,3-tricarboxylate <=> (2S,3R)-3-Hydroxybutane-1,2,3-tricarboxylate. (2S,3R)-3-Hydroxybutane-1,2,3-tricarboxylate <=> (Z)-But-2-ene-1,2,3-tricarboxylate + H2O (R04425, EC 4.2.1.99). Catalysed by aconitate hydratase 2 / 2-methylisocitrate dehydratase: acnB; aconitate hydratase A / 2-methylisocitrate dehydratase: acnA.
* Pyruvate => Acetyl-CoA. Pyruvate + CoA + NAD+ <=> Acetyl-CoA + CO2 + NADH + H+ (R00209, EC 1.2.1.104). Catalysed by pyruvate dehydrogenase E1 component: aceE (AB3X08_19590); dihydrolipoyl dehydrogenase: lpdA; pyruvate dehydrogenase E2 component (dihydrolipoyllysine-residue acetyltransferase): aceF (AB3X08_18980).
* Crotonoyl-CoA => Butanoyl-CoA. Butanoyl-CoA + NAD+ <=> Crotonoyl-CoA + NADH + H+ (R01171, EC 1.3.1.44). Catalysed by enoyl-[acyl-carrier protein] reductase / trans-2-enoyl-CoA reductase (NAD+): fabV (AB3X08_00225).
* 2-Oxoglutarate => Succinyl-CoA. 2-Oxoglutarate + CoA + NAD+ <=> Succinyl-CoA + CO2 + NADH + H+ (R08549, EC 1.2.1.105). Catalysed by dihydrolipoyl dehydrogenase: lpdA; 2-oxoglutarate dehydrogenase E2 component (dihydrolipoamide succinyltransferase): sucB (AB3X08_09950).
* alpha-D-Glucose 6-phosphate <=> beta-D-Fructose 6-phosphate (R02740, EC 5.3.1.9). Catalysed by glucose-6-phosphate isomerase: pgi.
* L-Serine => Ammonia + Pyruvate. L-Serine <=> Pyruvate + Ammonia (R00220, EC 4.3.1.19). Catalysed by threonine dehydratase: AB3X08_02235, AB3X08_04550.
* D-Gluconic acid => 6-Phospho-D-gluconate. ATP + D-Gluconic acid <=> ADP + 6-Phospho-D-gluconate (R01737, EC 2.7.1.12). Catalysed by gluconokinase: AB3X08_21985.
* Formaldehyde => Formate. S-Formylglutathione + H2O <=> Formate + Glutathione (R00527, EC 3.1.2.12). Catalysed by S-formylglutathione hydrolase: fghA (AB3X08_04200).
* Formaldehyde => Formate. Glutathione + Formaldehyde <=> S-(Hydroxymethyl)glutathione (R06982, EC 4.4.1.22). Catalysed by S-(hydroxymethyl)glutathione synthase: gfa (AB3X08_04195).

[Other genes on the map]
* prpB (AB3X08_16130): methylisocitrate lyase [K03417; EC 4.1.3.30]

This pathway is Carbon metabolism - Xanthomonas tesorieronis.
KEGG pathway xts01200
Class: Pathway map

[Modules complete in this genome]
* Citrate cycle, first carbon oxidation, oxaloacetate => 2-oxoglutarate (M00010)
* Citrate cycle, second carbon oxidation, 2-oxoglutarate => oxaloacetate (M00011)
* Glyoxylate cycle (M00012)
* Glycolysis, core module involving three-carbon compounds (M00002)
* Pentose phosphate pathway (Pentose phosphate cycle) (M00004)
* Pentose phosphate pathway, oxidative phase, glucose-6P => ribulose-5P (M00006)
* Glycolysis (Embden-Meyerhof pathway), glucose => pyruvate (M00001)
* Pentose phosphate pathway, non-oxidative phase, fructose-6P => ribose-5P (M00007)
* Entner-Doudoroff pathway, glucose-6P => glyceraldehyde-3P + pyruvate (M00008)
* Glycine cleavage system (M00621)
* Pyruvate oxidation, pyruvate => acetyl-CoA (M00307)
* Methylcitrate cycle (M00982)
